One subsystem of AGORA2 Staphylococcus aureus subsp aureus 21200, a genome-scale metabolic model of Staphylococcus aureus subsp aureus 21200, version 2.01: 14 reactions and 13 genes.

reaction | equation | compartment | EC | gene rule | PMID
3,4-Dihydroxy-2-butanone-4-phosphate synthase | D-ribulose 5-phosphate(2-) -> 3,4-dihydroxy-2-butanone 4-phosphate + Formate + proton | cytosol | 4.1.99.12 | 904730.3.616_6.peg | -
riboflavin synthase | 4-(1-D-Ribitylamino)-5-aminouracil + 3,4-dihydroxy-2-butanone 4-phosphate -> 6,7-Dimethyl-8-(1-D-ribityl)lumazine + 2 Water + hydrogenphosphate | cytosol | 2.5.1.9 | 904730.3.615_8.peg | -
riboflavin synthase | 2 6,7-Dimethyl-8-(1-D-ribityl)lumazine -> 4-(1-D-Ribitylamino)-5-aminouracil + Riboflavin | cytosol | 2.5.1.9 | 904730.3.617_10.peg | -
Riboflavin Kinase | ATP + Riboflavin -> ADP + FMN + proton | cytosol | 2.7.1.26 | 904730.3.2054_19_17.peg | -
FMN Adenylyltransferase | ATP + FMN + proton -> Flavin adenine dinucleotide oxidized + Diphosphate | cytosol | 2.7.7.2 | 904730.3.2054_19_17.peg | -
FMN reductase | FMN + proton + Nicotinamide adenine dinucleotide - reduced -> Reduced FMN + Nicotinamide adenine dinucleotide | cytosol | 1.5.1.29 | SA21200_RS09180 | -
diaminohydroxyphosphoribosylaminopryrimidine deaminase (25drapp) | 2,5-Diamino-6-(ribosylamino)-4-(3H)-pyrimidinone 5-phosphate + Water + proton -> 5-Amino-6-(5-phosphoribosylamino)uracil + Ammonium | cytosol | 3.5.4.26 | 904730.3.618_2_5.peg | -
5-amino-6-(5-phosphoribosylamino)uracil reductase | 5-Amino-6-(5-phosphoribosylamino)uracil + proton + Nicotinamide adenine dinucleotide phosphate - reduced -> 5-Amino-6-(5-phosphoribitylamino)uracil + Nicotinamide adenine dinucleotide phosphate | cytosol | 1.1.1.193 | 904730.3.618_2_5.peg | -
pyrimidine phosphatase | 5-Amino-6-(5-phosphoribitylamino)uracil + Water -> 4-(1-D-Ribitylamino)-5-aminouracil + hydrogenphosphate | cytosol | 3.1.3.- | 904730.3.2345.peg | -
Ferroxidase | 4 Fe2+ + 4 proton + O2 -> 4 Fe3+ + 2 Water | cytosol | 1.16.3.1 | SA21200_RS13375 | -
GTP cyclohydrolase II | GTP + 3 Water -> 2,5-Diamino-6-hydroxy-4-(5-phosphoribosylamino)-pyrimidine + Formate + 2 proton + Diphosphate | cytosol | 3.5.4.25 | 904730.3.616_6.peg | -
diaminohydroxyphosphoribosylaminopyrimidine deaminase | 2,5-Diamino-6-hydroxy-4-(5-phosphoribosylamino)-pyrimidine + Water + proton -> 5-Amino-6-(5-phosphoribosylamino)uracil + Ammonium | cytosol | 3.5.4.26 | SA21200_RS07005 and SA21200_RS07005 | -
GTP diphosphokinase | ATP + GTP -> AMP + Guanosine 3-diphosphate 5-triphosphate + proton | cytosol | 2.7.6.5 | SA21200_RS06390 or (SA21200_RS15465 or SA21200_RS12735) | -
5-Nucleotidase (dTMP) | Water + NMN -> hydrogenphosphate + N-Ribosylnicotinamide | cytosol | 3.1.3.35, 3.1.3.5, 3.1.3.89 | SA21200_RS10645 | -

Genes: 904730.3.618_2_5.peg, 904730.3.616_6.peg, SA21200_RS07005, SA21200_RS13375, 904730.3.2054_19_17.peg, SA21200_RS09180, SA21200_RS06390, SA21200_RS15465, SA21200_RS12735, SA21200_RS10645, 904730.3.2345.peg, 904730.3.615_8.peg, 904730.3.617_10.peg

Subsystem: Vitamin B2 metabolism